Lactobacillus parabuchneri strain FAM23168 (Tjmoutinho/Lactobacillus): Glyoxylate and dicarboxylate metabolism
Organism: Lentilactobacillus parabuchneri
8 reactions and 8 genes.
The model file names no subsystems; reactions are grouped by the subsystem or pathway that their identifiers have in BiGG, VMH, KEGG or MetaCyc, so a group may be only a fragment of its pathway.

reaction | equation | compartment | EC | gene rule | PMID
rxn01280_c: (R)-Glycerate:NAD+ oxidoreductase | NAD + Glycerate ⇌ NADH + H+ + Tartronate semialdehyde | cytosol | 1.1.1.60 | 152331_._22_._peg_._171 or 152331_._22_._peg_._171 | -
rxn01281_c: (R)-Glycerate:NADP+ oxidoreductase | NADP + Glycerate ⇌ NADPH + H+ + Tartronate semialdehyde | cytosol | 1.1.1.60 | 152331_._22_._peg_._171 or 152331_._22_._peg_._171 | -
rxn00324_c: Glycolate:NADP+ oxidoreductase | NADP + Glycolate ⇌ NADPH + Glyoxalate + H+ | cytosol | 1.1.1.26, 1.1.1.79 | 152331_._22_._peg_._679 and 152331_._22_._peg_._679 | -
rxn00512_c: Glycolate:NAD+ oxidoreductase | NAD + Glycolate ⇌ NADH + Glyoxalate + H+ | cytosol | 1.1.1.26, 1.1.1.29, 1.1.99.14 | (152331_._22_._peg_._679 and 152331_._22_._peg_._679) or 152331_._22_._peg_._679 | -
rxn00328_c: 4-hydroxy-2-oxoglutarate glyoxylate-lyase (pyruvate-forming) | 4-Hydroxy-2-oxoglutarate ⇌ Pyruvate + Glyoxalate | cytosol | 4.1.3.16, 4.1.3.42 | ((152331_._22_._peg_._215 or 152331_._22_._peg_._808 or 152331_._22_._peg_._859) and (152331_._22_._peg_._215 or 152331_._22_._peg_._808 or 152331_._22_._peg_._859)) or (152331_._22_._peg_._215 or 152331_._22_._peg_._808 or 152331_._22_._peg_._859) | -
rxn00908_c: glycine synthase | NAD + Glycine + Tetrahydrofolate ⇌ NADH + CO2 + NH3 + 5-10-Methylenetetrahydrofolate | cytosol | 1.4.4.2, 1.8.1.4, 2.1.2.10 | 152331_._22_._peg_._486 | -
rxn00371_c: Formate:NAD+ oxidoreductase | NAD + Formate → NADH + CO2 | cytosol | 1.17.1.9, 1.2.1.2 | 152331_._22_._peg_._877 | -
rxn01014_c: hydroxypyruvate carboxy-lyase (glycolaldehyde-forming) | H+ + Hydroxypyruvate ⇌ CO2 + Glycolaldehyde | cytosol | 4.1.1.40 | 152331_._22_._peg_._1461 | -